Achromobacter xylosoxidans GCA_001957065.1 (cristalzucsd/Achromobacter_xylosoxidans): Valine, leucine and isoleucine degradation
Organism: Achromobacter xylosoxidans
3 reactions and 7 genes.
The model file names no subsystems; reactions are grouped by the subsystem or pathway that their identifiers have in BiGG, VMH, KEGG or MetaCyc, so a group may be only a fragment of its pathway.

reaction | equation | compartment | EC | gene rule | PMID
Methylcrotonoyl-CoA carboxylase | ATP + Bicarbonate + 3-Methylbut-2-enoyl-CoA → H+ + ADP + Phosphate + 3-Methylglutaconyl-CoA | cytoplasm | 6.4.1.4 | G_OMG93327__46__1 [OMG93327.1] and G_OMG93328__46__1 [OMG93328.1] | -
Methylglutaconyl-CoA hydratase | H2O + 3-Methylglutaconyl-CoA ⇌ Hydroxymethylglutaryl CoA | cytoplasm | 4.2.1.18 | G_OMG81298__46__1 [OMG81298.1] or G_OMG92527__46__1 [OMG92527.1] | -
2-oxoisovalerate dehydrogenase (acylating; 4-methyl-2-oxopentaoate) | NAD+ + 4-Methyl-2-oxopentanoate + CoA ⇌ NADH + CO2 + Isovaleryl-CoA | cytoplasm | 1.2.1, 1.2.1.25 | G_OMG89688__46__1 [OMG89688.1] and G_OMG89686__46__1 [OMG89686.1] and G_OMG89689__46__1 [OMG89689.1] and G_OMG89688__46__1 [OMG89688.1] | -

Genes: G_OMG93327__46__1, G_OMG93328__46__1, G_OMG89688__46__1, G_OMG89686__46__1, G_OMG89689__46__1, G_OMG81298__46__1, G_OMG92527__46__1